# Peroxisome - Rickettsia rickettsii Morgan
KEGG pathway rrm04146
Organism: Rickettsia rickettsii Morgan (Prokaryotes > Bacteria > Alphaproteobacteria > Rickettsia)
Projected from a reference pathway through KEGG orthologs, so not all of it need apply to this organism.
Class: Cellular Processes > Transport and catabolism

## Genes
- RRM_01950: isocitrate dehydrogenase [K00031; EC 1.1.1.42]
- RRM_03645: superoxide dismutase [K04564; EC 1.15.1.1]
